AGORA2 Campylobacter jejuni subsp jejuni LMG 23264: Urea cycle
Organism: Campylobacter jejuni subsp jejuni LMG 23264
8 reactions and 8 genes.

1. N-acetylglutamate synthase, EC 2.3.1.1
   Acetyl-CoA + L-glutamate -> N-acetyl-L-glutamate(2-) + CoA + H+  (cytosol)
   Genes: 889243.3.193_2.peg

2. Acetylornithine deacetylase, reversible, EC 3.5.1.14, 3.5.1.16
   N(2)-acetyl-L-ornithine + H2O <-> Acetate + Ornithine  (cytosol)
   Genes: 889243.3.195_8.peg

3. Glycine Amidinotransferase, Cytosolic, EC 2.1.4.1
   L-arginine + Glycine <-> guanidinoacetic acid + Ornithine  (cytosol)
   Genes: WP_002851728.1 or CJE110_RS01940

4. ornithine carbamoyltransferase, EC 2.1.3.3
   Carbamoyl phosphate + Ornithine <-> L-citrulline + H+ + phosphate  (cytosol)
   Genes: 889243.3.483_21.peg

5. Ornithine Decarboxylase, EC 4.1.1.17
   H+ + Ornithine -> CO2 + Putrescine  (cytosol)
   Genes: WP_002858733.1 or CJE110_RS02100

6. Spermidine Synthase, EC 2.5.1.16
   S-Adenosylmethioninamine + Putrescine -> 5-Methylthioadenosine + H+ + Spermidine  (cytosol)

7. N-acetyl-g-glutamyl-phosphate reductase, EC 1.2.1.38
   2-acetamido-5-oxopentanoate + NADP+ + phosphate <-> N-acetyl-L-gamma-glutamyl phosphate(3-) + H+ + NADPH  (cytosol)
   Genes: 889243.3.194_5.peg

8. L-Glutamate 5-Semialdehyde Dehydratase (Spontaneous)
   L-Glutamate 5-semialdehyde -> 1-Pyrroline-5-carboxylate + H2O + H+  (cytosol)